One subsystem of Model Exported from COBRA Toolbox (emilpaulitz/PCM), a genome-scale metabolic model of an organism or community that the file does not name: 4 reactions and 1 gene.

1. Phosphoglucomutase, EC 5.4.2.2
   beta-D-glucose 6-phosphate + 0.0395638 prot_G01506 => Glucose 1-phosphate  (chloroplast)
   Genes: ATIshikawa_5G50500

2. Phosphoglucomutase (reversible), EC 5.4.2.2
   Glucose 1-phosphate + 0.11664 prot_G01506 => beta-D-glucose 6-phosphate  (chloroplast)
   Genes: ATIshikawa_5G50500

3. alpha-D-glucose 1,6-phosphomutase, EC 5.4.2.2
   2 H+, proton + Glucose 1-phosphate + 0.11664 prot_G01506 => D-Glucose 6-phosphate  (chloroplast)
   Genes: ATIshikawa_5G50500

4. alpha-D-glucose 1,6-phosphomutase (reversible), EC 5.4.2.2
   D-Glucose 6-phosphate + 0.0395638 prot_G01506 => 2 H+, proton + Glucose 1-phosphate  (chloroplast)
   Genes: ATIshikawa_5G50500

Subsystem: MetaCyc:dTDP-beta-L-rhamnose biosynthesis